TCA cycle VIII (Chlamydia) in an organism or community that the file does not name
Subsystem of GCA_002959915.1 (dienerlab/2026_strain_course), a genome-scale metabolic model of an organism or community that the file does not name. It holds 16 reactions and 5 genes.

1. L-Aspartate:2-oxoglutarate aminotransferase, EC 2.6.1.1, 2.6.1.57, 2.6.1.27
   2-Oxoglutarate + L-Aspartate <-> L-Glutamate + Oxaloacetate  (cytosol)
   Genes: PPDE01000005_1_135

2. L-Phenylalanine:2-oxoglutarate aminotransferase, EC 2.6.1.1, 2.6.1.57, 2.6.1.27
   2-Oxoglutarate + L-Phenylalanine <-> L-Glutamate + Phenylpyruvate  (cytosol)
   Genes: PPDE01000005_1_135

3. L-Tyrosine:2-oxoglutarate aminotransferase, EC 2.6.1.1, 2.6.1.57, 2.6.1.27
   2-Oxoglutarate + L-Tyrosine <-> L-Glutamate + p-hydroxyphenylpyruvate  (cytosol)
   Genes: PPDE01000005_1_135

4. L-Cysteine:2-oxoglutarate aminotransferase, EC 2.6.1.1, 2.6.1.57, 2.6.1.27
   2-Oxoglutarate + L-Cysteine <-> L-Glutamate + Mercaptopyruvate  (cytosol)
   Genes: PPDE01000005_1_135

5. L-Cysteate:2-oxoglutarate aminotransferase, EC 2.6.1.1, 2.6.1.57, 2.6.1.27
   2-Oxoglutarate + L-Cysteate <-> L-Glutamate + 3-Sulfopyruvate  (cytosol)
   Genes: PPDE01000005_1_135

6. 3-Sulfino-L-alanine:2-oxoglutarate aminotransferase, EC 2.6.1.1, 2.6.1.57, 2.6.1.27
   2-Oxoglutarate + 3-Sulfinoalanine <-> L-Glutamate + 3-Sulfinopyruvate  (cytosol)
   Genes: PPDE01000005_1_135

7. L-erythro-4-Hydroxyglutamate:2-oxoglutarate aminotransferase, EC 2.6.1.1, 2.6.1.57, 2.6.1.27
   2-Oxoglutarate + (2S,4R)-2-amino-4-hydroxypentanedioate <-> L-Glutamate + (2R)-2-hydroxy-4-oxopentanedioate  (cytosol)
   Genes: PPDE01000005_1_135

8. (S)-malate hydro-lyase (fumarate-forming), EC 4.2.1.2
   L-Malate <-> H2O + Fumarate  (cytosol)
   Genes: PPDE01000003_1_190 or PPDE01000003_1_30

9. fumarate reductase, EC 1.3.5.1
   Fumarate + Menaquinol 8 -> Succinate + Menaquinone 8  (cytosol)
   Genes: PPDE01000009_1_44

10. fumarate reductase complex (i.e. FRD, involved in anaerobic respiration, repressed in aerobic respiration), EC 1.3.5.1
   Succinate + Ubiquinone-8 -> Fumarate + Ubiquinol-8  (cytosol)
   Genes: PPDE01000009_1_44

11. fumarate reductase, EC 1.3.5.1
   Fumarate + 2-Demethylmenaquinol 8 -> Succinate + 2-Demethylmenaquinone 8  (cytosol)
   Genes: PPDE01000009_1_44

12. Succinic dehydrogenase, EC 1.3.5.1
   Succinate + Ubiquinone-6 -> Fumarate + Ubiquinol-6  (cytosol)
   Genes: PPDE01000009_1_44

13. fumarate reductase, EC 1.3.5.1
   Fumarate + Menaquinol6 -> Succinate + Menaquinone6  (cytosol)
   Genes: PPDE01000009_1_44

14. succinate dehydrogenase (menaquinol 7:0 proton), EC 1.3.5.1
   Fumarate [cytosol] + mql7 [extracellular space] <-> Succinate [cytosol] + Menaquinone 7 [extracellular space]
   Genes: PPDE01000009_1_44

15. succinate dehydrogenase (methylmenaquinol 7: 0proton), EC 1.3.5.1
   Fumarate [cytosol] + methymenaquinol 7 [extracellular space] -> Succinate [cytosol] + methylmenaquinone 7 [extracellular space]
   Genes: PPDE01000009_1_44

16. 2-Oxoglutarate dehydrogenase complex, EC 1.8.1.4
   NAD + 2-Oxoglutarate + CoA -> CO2 + NADH + Succinyl-CoA  (cytosol)
   Genes: PPDE01000002_1_17